Pathway: Bacterial chemotaxis - Bradyrhizobium genosp. L
KEGG pathway bgk02030
Organism: Bradyrhizobium genosp. L (Prokaryotes > Bacteria > Alphaproteobacteria > Bradyrhizobium)
Derived from the reference map by orthology, which does not show that the pathway is active here.
Class: Cellular Processes > Cell motility

[Interactions and regulation (reference wiring, genes placed by orthology)]
IC762_28030 [cheA]/IC762_02300 [cheA] activates IC762_28020 [cheY]/IC762_02310 [cheY]/IC762_06690 [cheY] and IC762_28015 [cheB] by phosphorylation.
IC762_28015 [cheB] activates and inhibits IC762_11375 [mcp] group (IC762_11375 [mcp], IC762_11685 [mcp], IC762_27195 [mcp], IC762_29030 [mcp], IC762_32815 [mcp], IC762_02615 [mcp], IC762_04985 [mcp], IC762_05265 [mcp], IC762_05405 [mcp], IC762_05270 [mcp]) by demethylation.
IC762_11375 [mcp] group activates the complex of IC762_28025 [cheW]/IC762_02305 [cheW] + IC762_28030 [cheA]/IC762_02300 [cheA].
IC762_28020 [cheY]/IC762_02310 [cheY]/IC762_06690 [cheY] acts indirectly on the complex of fliN + fliM + fliG.
The complex of fliN + fliM + fliG acts indirectly on the complex of IC762_14760 [motA] + IC762_14765 [motB]/IC762_05125 [motB].
IC762_28010 [cheR]/IC762_02315 [cheR] activates and inhibits IC762_11375 [mcp] group by methylation.
IC762_06475 [cheZ] inhibits IC762_28020 [cheY]/IC762_02310 [cheY]/IC762_06690 [cheY] by dephosphorylation.
fliN inhibits IC762_28020 [cheY]/IC762_02310 [cheY]/IC762_06690 [cheY] by dephosphorylation.
D-Ribose activates IC762_13260 [rbsB] group (IC762_13260 [rbsB], IC762_19885 [rbsB], IC762_22350 [rbsB], IC762_25970 [rbsB], IC762_31280 [rbsB], IC762_02145 [rbsB], IC762_02175 [rbsB]).

[Genes]
IC762_11375: methyl-accepting chemotaxis protein [K03406]
IC762_11685: HAMP domain-containing protein [K03406]
IC762_27195: HAMP domain-containing protein [K03406]
IC762_29030: cache domain-containing protein [K03406]
IC762_32815: HAMP domain-containing protein [K03406]
IC762_02615: cache domain-containing protein [K03406]
IC762_04985: cache domain-containing protein [K03406]
IC762_05265: methyl-accepting chemotaxis protein [K03406]
IC762_05405: PAS domain-containing methyl-accepting chemotaxis protein [K03406]
IC762_05270: methyl-accepting chemotaxis protein [K03406]
IC762_13260: sugar ABC transporter substrate-binding protein [K10439]
IC762_19885: sugar ABC transporter substrate-binding protein [K10439]
IC762_22350: substrate-binding domain-containing protein [K10439]
IC762_25970: substrate-binding domain-containing protein [K10439]
IC762_31280: ABC transporter substrate-binding protein [K10439]
IC762_02145: sugar-binding protein [K10439]
IC762_02175: sugar-binding protein [K10439]
IC762_28030: hybrid sensor histidine kinase/response regulator [K03407; EC 2.7.13.3]
IC762_02300: hybrid sensor histidine kinase/response regulator [K03407; EC 2.7.13.3]
IC762_28025: chemotaxis protein CheW [K03408]
IC762_02305: chemotaxis protein CheW [K03408]
IC762_28020: response regulator [K03413]
IC762_02310: response regulator [K03413]
IC762_06690: response regulator [K03413]
IC762_06475: protein phosphatase CheZ [K03414]
IC762_28015: chemotaxis response regulator protein-glutamate methylesterase [K03412; EC 3.1.1.61, 3.5.1.44]
IC762_28010: protein-glutamate O-methyltransferase CheR [K00575; EC 2.1.1.80]
IC762_02315: protein-glutamate O-methyltransferase CheR [K00575; EC 2.1.1.80]
fliG (IC762_28805): flagellar motor switch protein FliG [K02410]
fliM (IC762_24175): flagellar motor switch protein FliM [K02416]
fliN (IC762_21370): flagellar motor switch protein FliN [K02417]
fliN (IC762_28815): flagellar motor switch protein FliN [K02417]
IC762_14760: MotA/TolQ/ExbB proton channel family protein [K02556]
IC762_14765: flagellar motor protein MotB [K02557]
IC762_05125: peptidoglycan -binding protein [K02557]
